KBase model GCF_001644565.1, a genome-scale metabolic model of Deinococcus puniceus: subsystems with one or two reactions
The model file names no subsystems; reactions are grouped by the subsystem or pathway that their identifiers have in BiGG, VMH, KEGG or MetaCyc, so a group may be only a fragment of its pathway.

Benzoate degradation
- NADP + (S)-3-Hydroxybutyryl-CoA <-> NADPH + H+ + Acetoacetyl-CoA in the cytosol. (S)-3-Hydroxybutanoyl-CoA:NADP+ oxidoreductase (EC 1.1.1.157), encoded by SU48_RS10220.
- H+ + 4-Carboxymuconolactone -> CO2 + 3-oxoadipate-enol-lactone in the cytosol. 4-Carboxymuconolactone carboxy-lyase (EC 4.1.1.44), encoded by SU48_RS10310.

S-adenosyl-L-methionine cycle I
- S-Ribosylhomocysteine -> Homocysteine + 4-5-dihydroxy-2-3-pentanedione in the cytosol. S-ribosylhomocysteine lyase (EC 4.4.1.21), encoded by SU48_RS00335.

glycerol-3-phosphate to cytochrome bo oxidase electron transfer
- Glycerol-3-phosphate + Ubiquinone-8 -> Glycerone-phosphate + Ubiquinol-8 in the cytosol. sn-glycerol 3-phosphate:ubiquinone-8 oxidoreductase (EC 1.1.5.3, 1.1.99.5), encoded by SU48_RS00200.
- Glycerol-3-phosphate + 2-Demethylmenaquinone 8 -> Glycerone-phosphate + 2-Demethylmenaquinol 8 in the cytosol. anaerobic glycerol-3-phosphate dehydrogenase (EC 1.1.5.3, 1.1.99.5), encoded by SU48_RS00200.

(aminomethyl)phosphonate degradation
- H2O + PPi -> 2 Phosphate + H+ in the cytosol. diphosphate phosphohydrolase (EC 3.6.1.1), encoded by SU48_RS13345.

Tryptophan metabolism
- H2O + 3-Hydroxy-L-kynurenine -> L-Alanine + H+ + 3-Hydroxyanthranilate in the cytosol. 3-Hydroxy-L-kynurenine hydrolase (EC 3.7.1.3), encoded by SU48_RS03830.
- H2O + N-Formylkynurenine <-> Formate + H+ + L-Kynurenine in the cytosol. N-Formyl-L-kynurenine amidohydrolase (EC 3.5.1.9), encoded by SU48_RS03835.

Cysteine Metabolism
- H2S2O3 + O-Acetyl-L-serine + trdrd -> Acetate + H+ + Sulfite + L-Cysteine + trdox in the cytosol. O3-acetyl-L-serine:thiosulfate 2-amino-2-carboxyethyltransferase (reducing, L-cysteine-forming) (EC 2.5.1.47, 2.5.1.49), encoded by SU48_RS04880.

Taurine and hypotaurine metabolism
- ATP + Acetate <-> ADP + Acetylphosphate in the cytosol. ATP:acetate phosphotransferase (EC 2.7.2.1, 2.7.2.15), encoded by SU48_RS02210.
- Phosphate + Acetyl-CoA <-> CoA + Acetylphosphate in the cytosol. acetyl-CoA:phosphate acetyltransferase (EC 2.3.1.8), encoded by SU48_RS02215.

Transport, Vacuolar
- H2O [cytosol] -> H2O [extracellular space]. H2Ot5, no gene assigned.
- L-Lysine [cytosol] + H+ [extracellular space] <-> L-Lysine [extracellular space] + H+ [cytosol]. L-lysine transport out via proton antiport reversible, encoded by SU48_RS01880.

Inositol phosphate metabolism
- H2O + Inositol 1-phosphate -> Phosphate + L-Inositol in the cytosol. 1D-myo-Inositol 1-phosphate phosphohydrolase (EC 3.1.3.25), encoded by SU48_RS07565 and SU48_RS04325.
- H2O + Inositol 4-phosphate -> Phosphate + L-Inositol in the cytosol. 1D-myo-Inositol 4-phosphate phosphohydrolase (EC 3.1.3.25), encoded by SU48_RS07565 and SU48_RS04325.

Purine and Pyrimidine Biosynthesis
- S-Dihydroorotate + Menaquinone 8 -> Orotate + Menaquinol 8 in the cytosol. dihydroorotic acid (menaquinone-8) (EC 1.3.3.1), encoded by SU48_RS04215.

Cyanoamino acid metabolism
- L-Glutamate + L-3-Cyanoalanine <-> H2O + gamma-Glutamyl-beta-cyanoalanine in the cytosol. (5-Glutamyl)-peptide:amino-acid 5-glutamyltransferase (EC 2.3.2.2), encoded by SU48_RS06960.

catechol degradation to beta-ketoadipate
- Muconolactone <-> H+ + cis,cis-Muconate in the cytosol. 2,5-Dihydro-5-oxofuran-2-acetate lyase (decyclizing) (EC 5.5.1.1), encoded by SU48_RS05675.

Teichoic acid biosynthesis
- Isopentenyldiphosphate + all-trans-Hexaprenyl diphosphate -> PPi + H+ + all-trans-Heptaprenyl diphosphate in the cytosol. trans-hexaprenyltranstransferase (EC 2.5.1.-, 2.5.1.30), encoded by SU48_RS11805.

superpathway of phospholipid biosynthesis I (bacteria)
- Glycerol-3-phosphate + strcoa -> CoA + 1-octadecanoyl-sn-glycerol 3-phosphate in the cytosol. acyl-CoA:sn-glycerol-3-phosphate 1-O-acyltransferase (EC 2.3.1.15), encoded by SU48_RS11250 and SU48_RS10745.

Carbon fixation in photosynthetic organisms
- Sedoheptulose 1,7-bisphosphate <-> Glycerone-phosphate + D-Erythrose4-phosphate in the cytosol. Sedoheptulose 1,7-bisphosphate D-glyceraldehyde-3-phosphate-lyase (EC 4.1.2.-, 4.1.2.13), encoded by SU48_RS01795.
- D-fructose-6-phosphate + Glyceraldehyde3-phosphate <-> D-Xylulose5-phosphate + D-Erythrose4-phosphate in the cytosol. D-Fructose 6-phosphate:D-glyceraldehyde-3-phosphate glycolaldehyde transferase (EC 2.2.1.1), encoded by SU48_RS00560.

Peptidoglycan Metabolism
- ATP + NH3 + Undecaprenyl-diphospho-N-acetylmuramoyl-(N-acetylglucosamine)-L-alanyl-D-glutamyl-L-lysyl-D-alanyl-D-alanine -> ADP + Phosphate + H+ + Undecaprenyl-diphospho-N-acetylmuramoyl-(N-acetylglucosamine)-L-alanyl-D-glutaminyl-L-lysyl-D-alanyl-D-alanine in the cytosol. Undecaprenyl-diphospho-N-acetylmuramoyl-(N-acetylglucosamine)- (EC 6.3.1.2), encoded by SU48_RS05005.

Galactose metabolism
- ATP + D-Tagatose 6-phosphate <-> ADP + H+ + D-Tagatose 1,6-biphosphate in the cytosol. ATP:D-tagatose-6-phosphate 1-phosphotransferase (EC 2.7.1.11, 2.7.1.144, 2.7.1.56), encoded by SU48_RS06795.
- UDP-glucose <-> UDP-galactose in the cytosol. UDPglucose 4-epimerase (EC 5.1.3.2), encoded by SU48_RS11100 and SU48_RS07655 and SU48_RS00235 and SU48_RS07645.

Threonine and Lysine Metabolism
- NAD + Homoisocitrate <-> NADH + H+ + Oxaloglutarate in the cytosol. (1R,2S)-1-hydroxybutane-1,2,4-tricarboxylate:NAD+ oxidoreductase (decarboxylating) (EC 1.1.1.155, 1.1.1.87), encoded by SU48_RS06735.
- NADPH + NH3 + 2 H+ + tetrahydrodipicolinate -> NADP + meso-2,6-Diaminopimelate in the cytosol. diaminopimelate dehydrogenase, no gene assigned.

superoxide radicals degradation
- 2 H+ + 2 O2- -> O2 + H2O2 in the cytosol. Superoxide:superoxide oxidoreductase (EC 1.15.1.1), encoded by SU48_RS09920 or SU48_RS04170.

superpathway of chorismate metabolism
- H2O + GTP -> Formate + H+ + 7,8-Dihydroneopterin 3'-triphosphate in the cytosol. GTP 7,8-8,9-dihydrolase (EC 3.5.4.16), encoded by SU48_RS11745.
- 1-4-Dihydroxy-2-naphthoate + Farnesylfarnesylgeraniol -> CO2 + PPi + 2-Demethylmenaquinol 8 in the cytosol. 1,4-dihydroxy-2-naphthoate octaprenyltransferase (EC 2.5.1.74), no gene assigned.

Citric Acid Cycle
- Fumarate + Menaquinol 8 <-> Succinate + Menaquinone 8 in the cytosol. fumarate reductase (EC 1.3.99.1), encoded by SU48_RS08560 or SU48_RS08555 or (SU48_RS08565 and SU48_RS08560).
- Fumarate + 2-Demethylmenaquinol 8 <-> Succinate + 2-Demethylmenaquinone 8 in the cytosol. fumarate reductase (EC 1.3.99.1), encoded by SU48_RS08560 or SU48_RS08555 or (SU48_RS08565 and SU48_RS08560).

Oxidoreduction of electron transfer metabolites
- NADH [cytosol] + 4.5 H+ [cytosol] + Ubiquinone-8 [cytosol] <-> NAD [cytosol] + 3.5 H+ [extracellular space] + Ubiquinol-8 [cytosol]. NADH dehydrogenase (ubiquinone-8 & 3.5 protons) (EC 1.6.5.3), encoded by SU48_RS04625 or (SU48_RS05590 and SU48_RS05565 and SU48_RS05545 and SU48_RS05575 and SU48_RS05530 and SU48_RS05580 and SU48_RS05555 and SU48_RS05535 and SU48_RS05540 and SU48_RS05570 and SU48_RS05560 and SU48_RS05600 and SU48_RS05595 and SU48_RS05585).

rubber biosynthesis
- Isopentenyldiphosphate + Farnesyldiphosphate -> PPi + H+ + trans,trans,cis-Geranylgeranyl diphosphate in the cytosol. Farnesyl diphosphate:Isopentenyl diphosphate farnesyl cistransferase (EC 2.5.1.-), encoded by SU48_RS01755.

Lipids
- NADH + H+ + (2E)-Hexadecenoyl-CoA -> NAD + Palmitoyl-CoA in the cytosol. acyl-CoA dehydrogenase (hexadecanoyl-CoA), encoded by SU48_RS06970 and SU48_RS11570.

Fructose and mannose metabolism
- D-fructose-1-phosphate <-> Glycerone-phosphate + D-Glyceraldehyde in the cytosol. D-Fructose 1-phosphate D-glyceraldehyde-3-phosphate-lyase (EC 4.1.2.13), encoded by SU48_RS01795.

Glutathione metabolism
- H2O + GSH <-> L-Glutamate + Cys-Gly in the cytosol. glutathione gamma-glutamylaminopeptidase (EC 2.3.2.2, 3.4.19.13), encoded by SU48_RS06960.
- H2O + Cys-Gly <-> Glycine + L-Cysteine in the cytosol. L-cysteinylglycine dipeptidase (EC 3.4.11.1, 3.4.11.2, 3.4.11.23), encoded by (SU48_RS10450 and SU48_RS04680) or (SU48_RS07345 and SU48_RS12555).

Phenylalanine metabolism
- NAD + 4 H+ + (3S)-3-Hydroxyadipyl-CoA <-> NADH + 3-Oxoadipyl-CoA in the cytosol. (S)-3-hydroxyacyl-CoA:NAD+ oxidoreductase (EC 1.1.1.157, 1.1.1.35), encoded by SU48_RS05170 and SU48_RS07500.
- 2-Oxoglutarate + L-Phenylalanine <-> L-Glutamate + Phenylpyruvate in the cytosol. L-Phenylalanine:2-oxoglutarate aminotransferase (EC 2.6.1.1, 2.6.1.5, 2.6.1.57), encoded by SU48_RS01035.

heterolactic fermentation
- NAD + 6-Phospho-D-gluconate <-> NADH + CO2 + D-Ribulose5-phosphate in the cytosol. rxn11040 (EC 1.1.1.343, 1.1.1.44), encoded by SU48_RS12940 and SU48_RS08650.

Biotin metabolism
- S-Adenosyl-L-methionine + 8-Amino-7-oxononanoate <-> 7-8-Diaminononanoate + S-Adenosyl-4-methylthio-2-oxobutanoate in the cytosol. S-Adenosyl-L-methionine:8-amino-7-oxononanoate aminotransferase (EC 2.6.1.62), encoded by SU48_RS09415.

adenosylcobalamin biosynthesis II (aerobic)
- S-Adenosyl-L-methionine + UroporphyrinogenIII <-> S-Adenosyl-homocysteine + H+ + Precorrin 1 in the cytosol. S-adenosyl-L-methionine:uroporphyrinogen-III C-methyltransferase (EC 2.1.1.107), encoded by SU48_RS01110.
- S-Adenosyl-L-methionine + Precorrin 1 <-> S-Adenosyl-homocysteine + Precorrin 2 in the cytosol. S-adenosyl-L-methionine:precorrin-1 C-methyltransferase (EC 2.1.1.107), encoded by SU48_RS01110.

D-Alanine metabolism
- L-Alanine <-> D-Alanine in the cytosol. alanine racemase (EC 5.1.1.1), encoded by SU48_RS09905.
- ATP + 2 D-Alanine -> ADP + Phosphate + H+ + Ala-Ala in the cytosol. D-AlanineD-Alanine ligase (ADP-forming) (EC 6.3.2.4), no gene assigned.

Butanoate metabolism
- ATP + CoA + Acetoacetate -> PPi + AMP + H+ + Acetoacetyl-CoA in the cytosol. Acetoacetate:CoA ligase (AMP-forming) (EC 6.2.1.16), encoded by SU48_RS08695 and SU48_RS05440.
- ATP + Butyrate <-> ADP + Butanoylphosphate in the cytosol. ATP:butanoate 1-phosphotransferase (EC 2.7.2.7), encoded by SU48_RS09885.

aerobic respiration I (cytochrome c)
- NADH + H+ + Ubiquinone-8 -> NAD + Ubiquinol-8 in the cytosol. dihydronicotinamide adenine dinucleotide-coenzyme Q reductase (EC 1.6.5.2, 1.6.5.3, 1.6.5.9), encoded by SU48_RS03485 and SU48_RS12200.
- Succinate + Ubiquinone-8 <-> Fumarate + Ubiquinol-8 in the cytosol. fumarate reductase complex (i.e. FRD, involved in anaerobic respiration, repressed in aerobic respiration) (EC 1.3.5.1, 1.3.99.1), encoded by SU48_RS08560 or SU48_RS08555 or (SU48_RS08565 and SU48_RS08560).

Synthesis and degradation of ketone bodies
- HMG-CoA <-> Acetyl-CoA + Acetoacetate in the cytosol. (S)-3-hydroxy-3-methylglutaryl-CoA acetoacetate-lyase (acetyl-CoA-forming) (EC 4.1.3.4), encoded by SU48_RS06250.
- Succinyl-CoA + Acetoacetate <-> Succinate + Acetoacetyl-CoA in the cytosol. succinyl-CoA:acetoacetate CoA-transferase (EC 2.8.3.5), encoded by SU48_RS08520 or SU48_RS08525.

acetoin degradation
- NAD + CoA + ACTN <-> NADH + Acetyl-CoA + H+ + Acetaldehyde in the cytosol. acetyl-CoA:acetoin O-acetyltransferase (EC 2.3.1.190), encoded by SU48_RS03755 and SU48_RS03760.

ophiobolin F biosynthesis
- Isopentenyldiphosphate + Geranylgeranyl diphosphate -> PPi + H+ + pendp in the cytosol. geranylgeranyl-diphosphate:isopentenyl-diphosphate transtransferase (EC 2.5.1.81), encoded by SU48_RS11805.

enterobacterial common antigen biosynthesis
- UDP-N-acetylglucosamine + Undecaprenylphosphate <-> UMP + Undecaprenyl diphospho N-acetyl-glucosamine in the cytosol. UDP-N-acetyl-D-glucosamine:undecaprenyl-phosphate N-acetyl-D-glucosamine phosphotransferase (EC 2.7.8.33), encoded by SU48_RS07800.

Quinone Biosynthesis
- Isopentenyldiphosphate + pendp -> PPi + H+ + all-trans-Hexaprenyl diphosphate in the cytosol. PPTT (EC 2.5.1.-, 2.5.1.33), encoded by SU48_RS11805.

pyruvate fermentation to hexanol (engineered)
- NADH + H+ + (2E)-Hexenoyl-CoA -> NAD + Hexanoyl-CoA in the cytosol. trans-2-hexenoyl-CoA  reductase (NAD+) (EC 1.3.1.44), encoded by SU48_RS06970 and SU48_RS11570.

long-chain fatty acid activation
- ATP + CoA + ocdca -> PPi + AMP + H+ + strcoa in the cytosol. acyl-coenzyme A ligase (EC 6.2.1.3), encoded by SU48_RS08695 and SU48_RS05440.
- ATP + CoA + Myristic acid -> PPi + AMP + H+ + Myristoyl-CoA in the cytosol. acyl-coenzyme A ligase (EC 6.2.1.3), encoded by SU48_RS08695 and SU48_RS05440.

Valine, leucine, and isoleucine metabolism
- NAD + 3-Hydroxyisobutyrate <-> NADH + H+ + 3-Oxo-2-methylpropanoate in the cytosol. 3-Hydroxy-2-methylpropanoate:NAD+ oxidoreductase (EC 1.1.1.31), encoded by SU48_RS07395 or (SU48_RS05170 and SU48_RS07500).
- NAD + 2-Isopropylmalate -> NADH + CO2 + 4MOP in the cytosol. 3-isopropylmalate dehydrogenase, no gene assigned.

Carbon fixation pathways in prokaryotes
- Fumarate + FADH2 -> FAD + Succinate + H+ in the cytosol. Succinate:(acceptor) oxidoreductase (EC 1.3.99.1), encoded by SU48_RS08555 or (SU48_RS08565 and SU48_RS08560).

superpathway of cytosolic glycolysis (plants), pyruvate dehydrogenase and TCA cycle
- NAD + CoA + 2-Oxoglutarate <-> NADH + CO2 + Succinyl-CoA in the cytosol. 2-Oxoglutarate dehydrogenase complex (EC 1.2.1.M9, 1.2.4.2, 1.8.1.4), encoded by SU48_RS01395 or SU48_RS13290 or SU48_RS01405.

Channel-type facilitator
- H+ [extracellular space] + K+ [cytosol] <-> H+ [cytosol] + K+ [extracellular space]. potassium transport out via proton antiport (EC 2.A.37.-.-), encoded by SU48_RS12190 or SU48_RS12185.

Nucleotide Metabolism
- AMP + Triphosphate <-> ADP + PPi in the cytosol. adenylate kinase (Inorganic triphosphate), encoded by SU48_RS11310.

arsenic detoxification (mammals)
- Arsenite [cytosol] <-> Arsenite [extracellular space]. arsenite transporter via uniport, encoded by SU48_RS08940.

superpathway of histidine, purine, and pyrimidine biosynthesis
- S-Dihydroorotate + Ubiquinone-8 -> Orotate + Ubiquinol-8 in the cytosol. (S)-dihydroorotate:quinone oxidoreductase (EC 1.3.3.1, 1.3.5.2), encoded by SU48_RS04215.

Transport, Outer Membrane Porin
- K+ [extracellular space] <-> K+ [cytosol]. Potassium uptake (EC 1.A.1.-.-), encoded by SU48_RS11245.

Respiration
- NADP + H+ + Reducedferredoxin <-> NADPH + Oxidizedferredoxin in the cytosol. Ferredoxin:NADP+ oxidoreductase (EC 1.18.1.2), encoded by SU48_RS05150.

sedoheptulose bisphosphate bypass
- ATP + Sedoheptulose7-phosphate <-> ADP + H+ + Sedoheptulose 1,7-bisphosphate in the cytosol. ATP:Sedoheptulose 7-phosphate 1-phosphotransferase (EC 2.7.1.11), encoded by SU48_RS06795.

Alternate Carbon
- S-Adenosyl-L-methionine + trans-Aconitate <-> S-Adenosyl-homocysteine + (E)-3-(Methoxycarbonyl)pent-2-enedioate in the cytosol. S-adenosyl-L-methionine:(E)-prop-1-ene-1,2,3-tricarboxylate 2'-O-methyltransferase (EC 2.1.1.144), encoded by SU48_RS06255.

pentose phosphate pathway (oxidative branch) I
- NADP + D-glucose-6-phosphate <-> NADPH + H+ + 6-phospho-D-glucono-1-5-lactone in the cytosol. D-glucose-6-phosphate:NADP+ 1-oxidoreductase (EC 1.1.1.363, 1.1.1.49), encoded by SU48_RS12945.

Fatty acid activation
- ATP + CoA + octadecenoate -> PPi + AMP + Octadecenoyl-CoA in the cytosol. fatty-acid--CoA ligase (octadecenoate), encoded by SU48_RS08695 and SU48_RS05440.

Lipid A-core biosynthesis (E. coli K-12)
- 3 H+ + kdo2-lipid a + ADP-L-glycero-D-manno-heptose -> ADP + heptosyl-kdo2-lipidA in the cytosol. heptosyltransferase I (LPS core synthesis) (EC 2.4.-.-), no gene assigned.
- ADP-L-glycero-D-manno-heptose + heptosyl-kdo2-lipidA -> ADP + heptosyl-heptosyl-kdo2-lipidA in the cytosol. heptosyltransferase II (LPS core synthesis) (EC 2.-.-.-), no gene assigned.

Fatty acid synthesis
- 15 NADPH + Acetyl-CoA + 22 H+ + 8 Malonyl-CoA -> 7 H2O + 15 NADP + 9 CoA + 8 CO2 + octadecenoate in the cytosol. b-ketoacyl synthetase (n-C18:1), no gene assigned.

Transport, extracellular
- Ca2+ [extracellular space] + H+ [cytosol] -> Ca2+ [cytosol] + H+ [extracellular space]. calcium transport in/out via proton antiporter (EC 2.A.19.-.-), no gene assigned.

L-lysine biosynthesis I
- Pyruvate + L-Aspartate4-semialdehyde -> 2 H2O + H+ + Dihydrodipicolinate in the cytosol. L-Aspartate-4-semialdehyde hydro-lyase (adding pyruvate and cyclizing) (EC 4.2.1.52), no gene assigned.

superpathway of (Kdo)2-lipid A biosynthesis
- D-Ribulose5-phosphate -> D-Arabinose5-phosphate in the cytosol. D-arabinose-5-phosphate aldose-ketose-isomerase (EC 5.3.1.13), no gene assigned.

Toluene degradation
- H2O + NADP + p-Hydroxybenzaldehyde -> NADPH + 2 H+ + 4-Hydroxybenzoate in the cytosol. 4-Hydroxybenzaldehyde:NADP+ oxidoreductase (EC 1.2.1.7), no gene assigned.